Biotin metabolism in Helicobacter pylori J166
Subsystem of 102611.3 (emmamglass/PATHGENN), a genome-scale metabolic model of Helicobacter pylori J166. It holds 6 reactions and 5 genes.
The model file names no subsystems; reactions are grouped by the subsystem or pathway that their identifiers have in BiGG, VMH, KEGG or MetaCyc, so a group may be only a fragment of its pathway.
Identifiers like hpyu:K751_01340 are KEGG genes, often of other species, which seem to stand in for this genome's matching genes.

reaction | equation | compartment | EC | gene rule | PMID
S-Adenosyl-L-Methionine:Malonyl-Coa O-Methyltransferase | S-Adenosyl-L-methionine + Malonyl-CoA <=> Malonyl-CoA methyl ester + S-Adenosyl-homocysteine | cytosol | 2.1.1.197 | hpyu:K751_01340 | -
6-Carboxyhexanoyl-Coa:L-Alanine C-Carboxyhexanoyltransferase (Decarboxylating) | Pimeloyl-CoA + L-Alanine + H+ <=> 8-Amino-7-oxononanoate + CoA + CO2 | cytosol | 2.3.1.47 | hpyc:HPOKI112_04050 | -
7,8-diaminonanoate transaminase | S-Adenosyl-L-methionine + 8-Amino-7-oxononanoate <=> S-Adenosyl-4-methylthio-2-oxobutanoate + 7-8-Diaminononanoate | cytosol | 2.6.1.62 | hpc:HPPC_04935 | -
7,8-Diaminononanoate:carbon-dioxide cyclo-ligase | 7-8-Diaminononanoate + ATP + CO2 => Dethiobiotin + ADP + Phosphate + 3 H+ | cytosol | 6.3.3.3 | hpj:jhp_0025 | -
Biotin:CoA ligase (AMP-forming) | BIOT + ATP => Biotinyl-5-AMP + PPi | cytosol | 6.2.1.11, 6.3.4.10, 6.3.4.11 | hpy:HP1140 | -
Biotinyl-5'-AMP:apo-[carboxylase] ligase (AMP-forming) | Apo-[carboxylase] + Biotinyl-5-AMP <=> AMP + 2 H+ + Holo-[carboxylase] | cytosol | 6.3.4.10, 6.3.4.11, 6.3.4.15 | hpy:HP1140 | -